# Peptidoglycan biosynthesis - Flavobacteriaceae bacterium 3519-10
KEGG pathway fba00550
Organism: Flavobacteriaceae bacterium 3519-10 (Prokaryotes > Bacteria > Bacteroidota > unclassified Flavobacteriaceae)
The steps and any description are KEGG's general ones. This genome's genes are matched to them by orthology.
Class: Metabolism > Glycan biosynthesis and metabolism

[Reactions]
UDP-N-acetyl-alpha-D-glucosamine => UDP-N-acetyl-3-(1-carboxyvinyl)-D-glucosamine. Phosphoenolpyruvate + UDP-N-acetyl-alpha-D-glucosamine <=> UDP-N-acetyl-3-(1-carboxyvinyl)-D-glucosamine + Orthophosphate (R00660, EC 2.5.1.7). Catalysed by UDP-N-acetylglucosamine 1-carboxyvinyltransferase: FIC_00663.
UDP-N-acetyl-3-(1-carboxyvinyl)-D-glucosamine => UDP-N-acetylmuramate. UDP-N-acetylmuramate + NAD+ <=> UDP-N-acetyl-3-(1-carboxyvinyl)-D-glucosamine + NADH + H+ (R03191, EC 1.3.1.98). Catalysed by UDP-N-acetylmuramate dehydrogenase: FIC_02173.
UDP-N-acetylmuramate => UDP-N-acetylmuramoyl-L-alanine. ATP + UDP-N-acetylmuramate + L-Alanine <=> ADP + Orthophosphate + UDP-N-acetylmuramoyl-L-alanine (R03193, EC 6.3.2.8). Catalysed by UDP-N-acetylmuramate--alanine ligase: FIC_02465, FIC_02574.
UDP-N-acetylmuramoyl-L-alanine => UDP-N-acetylmuramoyl-L-alanyl-D-glutamate. ATP + UDP-N-acetylmuramoyl-L-alanine + D-Glutamate <=> ADP + Orthophosphate + UDP-N-acetylmuramoyl-L-alanyl-D-glutamate (R02783, EC 6.3.2.9). Catalysed by UDP-N-acetylmuramoylalanine--D-glutamate ligase: FIC_02468.
UDP-N-acetylmuramoyl-L-alanyl-gamma-D-glutamyl-L-lysine + D-Alanyl-D-alanine => UDPMurNAc(oyl-L-Ala-D-gamma-Glu-L-Lys-D-Ala-D-Ala). ATP + UDP-N-acetylmuramoyl-L-alanyl-gamma-D-glutamyl-L-lysine + D-Alanyl-D-alanine <=> ADP + Orthophosphate + UDPMurNAc(oyl-L-Ala-D-gamma-Glu-L-Lys-D-Ala-D-Ala) (R04573, EC 6.3.2.10). Catalysed by Alr-MurF fusion protein: FIC_02577; UDP-N-acetylmuramoyl-tripeptide--D-alanyl-D-alanine ligase: FIC_00570.
UDPMurNAc(oyl-L-Ala-D-gamma-Glu-L-Lys-D-Ala-D-Ala) + di-trans,poly-cis-Undecaprenyl phosphate => MurAc(oyl-L-Ala-D-gamma-Glu-L-Lys-D-Ala-D-Ala)-diphospho-undecaprenol. UDPMurNAc(oyl-L-Ala-D-gamma-Glu-L-Lys-D-Ala-D-Ala) + di-trans,poly-cis-Undecaprenyl phosphate <=> UMP + MurAc(oyl-L-Ala-D-gamma-Glu-L-Lys-D-Ala-D-Ala)-diphospho-undecaprenol (R05629, EC 2.7.8.13). Catalysed by phospho-N-acetylmuramoyl-pentapeptide-transferase: FIC_02469.
MurAc(oyl-L-Ala-D-gamma-Glu-L-Lys-D-Ala-D-Ala)-diphospho-undecaprenol => Undecaprenyl-diphospho-N-acetylmuramoyl-(N-acetylglucosamine)-L-alanyl-gamma-D-glutamyl-L-lysyl-D-alanyl-D-alanine. MurAc(oyl-L-Ala-D-gamma-Glu-L-Lys-D-Ala-D-Ala)-diphospho-undecaprenol + UDP-N-acetyl-alpha-D-glucosamine <=> Undecaprenyl-diphospho-N-acetylmuramoyl-(N-acetylglucosamine)-L-alanyl-gamma-D-glutamyl-L-lysyl-D-alanyl-D-alanine + UDP (R05662, EC 2.4.1.227). Catalysed by UDP-N-acetylglucosamine--N-acetylmuramyl-(pentapeptide) pyrophosphoryl-undecaprenol N-acetylglucosamine transferase: FIC_02466.
UDP-N-acetylmuramoyl-L-alanyl-D-glutamate => UDP-N-acetylmuramoyl-L-alanyl-gamma-D-glutamyl-meso-2,6-diaminopimelate. ATP + UDP-N-acetylmuramoyl-L-alanyl-D-glutamate + meso-2,6-Diaminoheptanedioate <=> ADP + Orthophosphate + UDP-N-acetylmuramoyl-L-alanyl-gamma-D-glutamyl-meso-2,6-diaminopimelate (R02788, EC 6.3.2.13). Catalysed by UDP-N-acetylmuramoyl-L-alanyl-D-glutamate--2,6-diaminopimelate ligase: FIC_02470.
UDP-N-acetylmuramoyl-L-alanyl-gamma-D-glutamyl-meso-2,6-diaminopimelate + D-Alanyl-D-alanine => UDP-N-acetylmuramoyl-L-alanyl-D-glutamyl-6-carboxy-L-lysyl-D-alanyl-D-alanine. ATP + UDP-N-acetylmuramoyl-L-alanyl-gamma-D-glutamyl-meso-2,6-diaminopimelate + D-Alanyl-D-alanine <=> ADP + Orthophosphate + UDP-N-acetylmuramoyl-L-alanyl-D-glutamyl-6-carboxy-L-lysyl-D-alanyl-D-alanine (R04617, EC 6.3.2.10). Catalysed by Alr-MurF fusion protein: FIC_02577; UDP-N-acetylmuramoyl-tripeptide--D-alanyl-D-alanine ligase: FIC_00570.
UDP-N-acetylmuramoyl-L-alanyl-D-glutamyl-6-carboxy-L-lysyl-D-alanyl-D-alanine + di-trans,poly-cis-Undecaprenyl phosphate => Undecaprenyl-diphospho-N-acetylmuramoyl-L-alanyl-D-glutamyl-meso-2,6-diaminopimeloyl-D-alanyl-D-alanine. UDP-N-acetylmuramoyl-L-alanyl-D-glutamyl-6-carboxy-L-lysyl-D-alanyl-D-alanine + di-trans,poly-cis-Undecaprenyl phosphate <=> UMP + Undecaprenyl-diphospho-N-acetylmuramoyl-L-alanyl-D-glutamyl-meso-2,6-diaminopimeloyl-D-alanyl-D-alanine (R05630, EC 2.7.8.13). Catalysed by phospho-N-acetylmuramoyl-pentapeptide-transferase: FIC_02469.
Undecaprenyl-diphospho-N-acetylmuramoyl-L-alanyl-D-glutamyl-meso-2,6-diaminopimeloyl-D-alanyl-D-alanine => Undecaprenyl-diphospho-N-acetylmuramoyl-(N-acetylglucosamine)-L-alanyl-D-glutamyl-meso-2,6-diaminopimeloyl-D-alanyl-D-alanine. Undecaprenyl-diphospho-N-acetylmuramoyl-L-alanyl-D-glutamyl-meso-2,6-diaminopimeloyl-D-alanyl-D-alanine + UDP-N-acetyl-alpha-D-glucosamine <=> Undecaprenyl-diphospho-N-acetylmuramoyl-(N-acetylglucosamine)-L-alanyl-D-glutamyl-meso-2,6-diaminopimeloyl-D-alanyl-D-alanine + UDP (R05032, EC 2.4.1.227). Catalysed by UDP-N-acetylglucosamine--N-acetylmuramyl-(pentapeptide) pyrophosphoryl-undecaprenol N-acetylglucosamine transferase: FIC_02466.
UDP-N-acetyl-3-(1-carboxyvinyl)-D-glucosamine => UDP-N-acetylmuramate. UDP-N-acetylmuramate + NADP+ <=> UDP-N-acetyl-3-(1-carboxyvinyl)-D-glucosamine + NADPH + H+ (R03192, EC 1.3.1.98). Catalysed by UDP-N-acetylmuramate dehydrogenase: FIC_02173.
D-Alanine <=> D-Alanyl-D-alanine. ATP + 2 D-Alanine <=> ADP + Orthophosphate + D-Alanyl-D-alanine (R01150, EC 6.3.2.4). Catalysed by D-alanine-D-alanine ligase: FIC_02185.
di-trans,poly-cis-Undecaprenol => di-trans,poly-cis-Undecaprenyl phosphate. ATP + di-trans,poly-cis-Undecaprenol <=> ADP + di-trans,poly-cis-Undecaprenyl phosphate (R05626, EC 2.7.1.66). Catalysed by undecaprenol kinase: FIC_01051.
trans,trans-Farnesyl diphosphate => di-trans,poly-cis-Undecaprenyl diphosphate. trans,trans-Farnesyl diphosphate + 8 Isopentenyl diphosphate <=> di-trans,poly-cis-Undecaprenyl diphosphate + 8 Diphosphate (R06447, EC 2.5.1.31). Catalysed by undecaprenyl diphosphate synthase: FIC_00195.
di-trans,poly-cis-Undecaprenyl diphosphate => di-trans,poly-cis-Undecaprenyl phosphate. di-trans,poly-cis-Undecaprenyl diphosphate + H2O <=> di-trans,poly-cis-Undecaprenyl phosphate + Orthophosphate (R05627, EC 3.6.1.27). Catalysed by undecaprenyl-diphosphatase: FIC_00937; undecaprenyl-diphosphatase: FIC_00647.

[Other genes on the map]
FIC_01616: Monofunctional biosynthetic peptidoglycan transglycosylase [K03814; EC 2.4.99.28]
FIC_02553: Monofunctional biosynthetic peptidoglycan transglycosylase [K05366; EC 2.4.99.28, 3.4.16.4]
FIC_02467: Cell division protein ftsW [K03588; EC 2.4.99.28]
FIC_00103: Rod shape-determining protein rodA [K05837; EC 2.4.99.28]
FIC_00102: Penicillin-binding protein 2 (PBP-2) [K05515; EC 3.4.16.4]
FIC_02471: Cell division protein ftsI (Peptidoglycan synthetase) [K03587; EC 3.4.16.4]
FIC_00800: D-alanyl-D-alanine carboxypeptidase [K07259; EC 3.4.16.4, 3.4.21.-]
FIC_01537: D-alanyl-D-alanine carboxypeptidase [K07259; EC 3.4.16.4, 3.4.21.-]
